One subsystem of 2702.478 (emmamglass/bacterialvaginosis_interactions), a genome-scale metabolic model of Gardnerella vaginalis: 60 reactions and 54 genes.
The model file names no subsystems; reactions are grouped by the subsystem or pathway that their identifiers have in BiGG, VMH, KEGG or MetaCyc, so a group may be only a fragment of its pathway.
The model names genes by KEGG entries, such as gvg:HMPREF0421_20976. These are probably homologs, not this organism's own genes.

- GDP + Phosphoenolpyruvate + H+ <=> Pyruvate + GTP in the cytosol. GTP:pyruvate 2-O-phosphotransferase (EC 2.7.1.40), encoded by gvg:HMPREF0421_20976.
- dGDP + Phosphoenolpyruvate + H+ <=> dGTP + Pyruvate in the cytosol. dATP:pyruvate O2-phosphotransferase (EC 2.7.1.40), encoded by gvg:HMPREF0421_20976.
- dADP + Phosphoenolpyruvate + H+ <=> dATP + Pyruvate in the cytosol. dATP:pyruvate 2-O-phosphotransferase (EC 2.7.1.40), encoded by gvg:HMPREF0421_20976.
- H2O + dGTP => dGMP + PPi + 2 H+ in the cytosol. 2'-Deoxyguanosine 5'-triphosphate diphosphohydrolase (EC 3.6.1.-, 3.6.1.19), encoded by cst:CLOST_0588 or gvh:HMPREF9231_1158.
- ATP + H+ + dGMP <=> ADP + dGDP in the cytosol. Dgmp Phosphotransferase (EC 2.7.4.12, 2.7.4.8), encoded by gvg:HMPREF0421_20760.
- GDP + trdrd <=> H2O + dGDP + trdox in the cytosol. 2'-Deoxyguanosine 5'-diphosphate:oxidized-thioredoxin (EC 1.17.4.1), encoded by mev:Metev_0772 or gvg:HMPREF0421_21333 or gvh:HMPREF9231_0189.
- ADP + trdrd <=> H2O + dADP + trdox in the cytosol. 2'-Deoxyadenosine 5'-diphosphate:oxidized-thioredoxin (EC 1.17.4.1), encoded by mev:Metev_0772 or gvg:HMPREF0421_21333 or gvh:HMPREF9231_0189.
- dAMP + ATP + H+ <=> ADP + dADP in the cytosol. Atp:Damp Phosphotransferase (EC 2.7.4.11, 2.7.4.3), encoded by gvg:HMPREF0421_21262.
- H2O + dGMP => Phosphate + Deoxyguanosine in the cytosol. 2'-Deoxyguanosine 5'-monophosphate phosphohydrolase (EC 3.1.3.5), encoded by bih:BIP78_1623.
- H2O + dGTP <=> Deoxyguanosine + Triphosphate + H+ in the cytosol. dGTP triphosphohydrolase (EC 3.1.5.1), encoded by gvg:HMPREF0421_20910.
- PPi + APS => Sulfate + ATP in the cytosol. Sulfate Adenylyltransferase (EC 2.7.7.4), encoded by azt:TSH58p_03810 or pmob:HG718_01310 or abq:ABAZ39_06030 or bbt:BBta_6984 or gak:X907_0578 or bsym:CIT39_26695.
- ATP + APS <=> 3-phosphoadenylylsulfate + ADP + H+ in the cytosol. Adenylylsulfate Kinase (EC 2.7.1.25), encoded by azt:TSH58p_03810 or pmob:HG718_01310 or abq:ABAZ39_06030 or bbt:BBta_6984 or gak:X907_0578 or bsym:CIT39_26695.
- dITP + H2O => dIMP + PPi + 2 H+ in the cytosol. 2'-Deoxyinosine-5'-triphosphate pyrophosphohydrolase (EC 3.6.1.-, 3.6.1.19), encoded by cst:CLOST_0588 or gvh:HMPREF9231_1158.
- H2O + GTP => GMP + PPi + 2 H+ in the cytosol. GTP diphosphohydrolase (diphosphate-forming) (EC 3.6.1.19, 3.6.1.8), encoded by cst:CLOST_0588 or gvh:HMPREF9231_1158.
- ATP + H+ + GMP <=> ADP + GDP in the cytosol. Guanylate Kinase (EC 2.7.4.8), encoded by gvg:HMPREF0421_20760.
- H2O + GMP <=> Phosphate + Guanosine in the cytosol. 5'-AMP nucleotidase (EC 3.1.3.5), encoded by bih:BIP78_1623.
- Guanosine + H2O <=> Guanine + beta-D-Ribofuranose in the cytosol. Guanosine ribohydrolase (EC 3.2.2.1), encoded by gvh:HMPREF9231_1032 or gvh:HMPREF9231_0670 or gvg:HMPREF0421_21146.
- PRPP + Guanine => PPi + H+ + GMP in the cytosol. Diphosphate 5-Phospho-Alpha-D-Ribosyltransferase (EC 2.4.2.22, 2.4.2.7, 2.4.2.8), encoded by gvg:HMPREF0421_20854 or gvh:HMPREF9231_0433 or syf:Synpcc7942_2454 or gvg:HMPREF0421_20441.
- Inosine + H2O <=> HYXN + beta-D-Ribofuranose in the cytosol. Inosinase (EC 3.2.2.1, 3.2.2.2), encoded by gvh:HMPREF9231_1032 or gvh:HMPREF9231_0670 or gvg:HMPREF0421_21146.
- PRPP + HYXN => PPi + H+ + IMP in the cytosol. Hypoxanthine Phosphoribosyltransferase (EC 2.4.2.8), encoded by gvg:HMPREF0421_20441.
- H2O + NAD + IMP <=> NADH + H+ + XMP in the cytosol. IMP dehydrogenase (EC 1.1.1.205), encoded by gvh:HMPREF9231_0768 or gvg:HMPREF0421_20943.
- ATP + NH3 + XMP => PPi + AMP + 3 H+ + GMP in the cytosol. Gmp Synthetase (EC 6.3.4.1, 6.3.5.2), encoded by gvh:HMPREF9231_0973.
- H2O + ATP + L-Glutamine + XMP => PPi + AMP + L-Glutamate + 3 H+ + GMP in the cytosol. GMP synthase (EC 6.3.5.2), encoded by gvh:HMPREF9231_0973.
- H2O + XMP => Phosphate + Xanthosine in the cytosol. Xanthosine 5'-Phosphate Phosphohydrolase (EC 3.1.3.5), encoded by bih:BIP78_1623.
- Xanthosine + H2O <=> D-Ribose + XAN in the cytosol. RXN0-363 (EC 3.2.2.1, 3.2.2.8), encoded by gvh:HMPREF9231_1032 or gvh:HMPREF9231_0670 or gvg:HMPREF0421_21146.
- PRPP + XAN => PPi + H+ + XMP in the cytosol. Xmp:Pyrophosphate Phosphoribosyltransferase (EC 2.4.2.22, 2.4.2.8), encoded by gvh:HMPREF9231_0433 or gvg:HMPREF0421_20441.
- GTP + L-Aspartate + IMP => Adenylosuccinate + Phosphate + GDP + 2 H+ in the cytosol. ADENYLOSUCCINATE-SYNTHASE-RXN (EC 6.3.4.4), encoded by gvh:HMPREF9231_1337.
- Adenylosuccinate <=> AMP + Fumarate in the cytosol. 6-N-(1,2-dicarboxyethyl)AMP AMP-lyase (EC 4.3.2.2), encoded by gvh:HMPREF9231_0908.
- SAICAR <=> Fumarate + AICAR in the cytosol. 6-N-(1,2-Dicarboxyethyl)Amp Amp-Lyase (EC 4.3.2.2), encoded by gvh:HMPREF9231_0908.
- 10-Formyltetrahydrofolate + AICAR <=> FAICAR + Tetrahydrofolate in the cytosol. 10-Formyltetrahydrofolate:5'-phosphoribosyl-5-amino-4- (EC 2.1.2.3), encoded by gvh:HMPREF9231_0718.
- 10-Formyltetrahydrofolate + GAR <=> H+ + Tetrahydrofolate + N-Formyl-GAR in the cytosol. Phosphoribosylglycinamide Formyltransferase (EC 2.1.2.2), encoded by gvh:HMPREF9231_0696.
- H2O + ATP + L-Glutamine + N-Formyl-GAR => 5'-Phosphoribosylformylglycinamidine + ADP + Phosphate + L-Glutamate + H+ in the cytosol. Phosphoribosylformylglycinamidine Synthase (EC 6.3.5.3), encoded by gvg:HMPREF0421_20874.
- ATP + 5'-Phosphoribosylformylglycinamidine <=> AIR + ADP + Phosphate + H+ in the cytosol. Phosphoribosylformylglycinamidine Cyclo-Ligase (EC 6.3.3.1), encoded by ruk:A4V00_16220 or gvh:HMPREF9231_0692 or clt:CM240_2724 or erm:EYR00_11420.
- ATP + H2CO3 + AIR => 5-phosphoribosyl-5-carboxyaminoimidazole + ADP + Phosphate + 2 H+ in the cytosol. 5-Amino-1-(5-Phospho-D-Ribosyl)Imidazole:Carbon-Dioxide Ligase (Adp-Forming) (EC 6.3.4.18), encoded by gvg:HMPREF0421_20882.
- FAICAR => H2O + IMP in the cytosol. IMP 1,2-hydrolase (decyclizing) (EC 2.1.2.3, 3.5.4.10), encoded by gvh:HMPREF9231_0718.
- H2O + IMP <=> Phosphate + Inosine in the cytosol. 5'-AMP nucleotidase (EC 3.1.3.5, 3.1.3.99), encoded by bih:BIP78_1623.
- Adenosine + H2O <=> Adenine + beta-D-Ribofuranose in the cytosol. N-Ribosyladenine Ribohydrolase (EC 3.2.2.1, 3.2.2.7), encoded by gvh:HMPREF9231_1032 or gvh:HMPREF9231_0670 or gvg:HMPREF0421_21146.
- PRPP + Adenine => PPi + AMP + H+ in the cytosol. ADENPRIBOSYLTRAN-RXN (EC 2.4.2.7, 2.4.2.8), encoded by gvg:HMPREF0421_20854 or syf:Synpcc7942_2454 or gvg:HMPREF0421_20441.
- H2O + AMP <=> alpha-D-Ribose 5-phosphate + Adenine in the cytosol. Amp Phosphoribohydrolase (EC 3.2.2.4), encoded by prag:EKN56_03970.
- ITP + H2O => IMP + PPi + 2 H+ in the cytosol. Inosine 5'-triphosphate pyrophosphohydrolase (EC 3.6.1.-, 3.6.1.19, 3.6.1.8), encoded by cst:CLOST_0588 or gvh:HMPREF9231_1158.
- H2O + ATP => ADP + Phosphate + H+ in the cytosol. 3.6.4.9-RXN (EC 3.6.1.15, 3.6.1.3, 3.6.1.5), encoded by cben:EG339_12470 or cmq:B840_02390 or cki:Calkr_2296.
- 5'-Phosphoribosyl-4-carboxy-5-aminoimidazole + ATP + L-Aspartate => SAICAR + ADP + Phosphate + 2 H+ in the cytosol. Phosphoribosylaminoimidazole-Succinocarboxamide Synthetase (EC 6.3.2.6), encoded by gvh:HMPREF9231_0695.
- ATP => cAMP + PPi + H+ in the cytosol. Adenylate Cyclase, Nucleus (EC 4.6.1.1), encoded by ter:Tery_3412 or teh:GKE56_07695 or arp:NIES39_A07050 or aba:Acid345_2395.
- GTP => cGMP + PPi + H+ in the cytosol. Guanylate Cyclase, Nucleus (EC 4.6.1.1, 4.6.1.2), encoded by ter:Tery_3412 or teh:GKE56_07695 or arp:NIES39_A07050 or aba:Acid345_2395.
- 5-Amino-4-imidazolecarboxyamide + PRPP => AICAR + PPi + H+ in the cytosol. 1-(5'-Phosphoribosyl)-5-Amino-4-Imidazolecarboxamide:Pyrophosphate Phosphoribosyltransferase (EC 2.4.2.7), encoded by gvg:HMPREF0421_20854 or syf:Synpcc7942_2454.
- ATP + AMP + H+ <=> 2 ADP in the cytosol. Adenylokinase (EC 2.7.4.3), encoded by gvg:HMPREF0421_21262.
- ATP + GTP <=> AMP + 2 H+ + Guanosine 5'-triphosphate,3'-diphosphate in the cytosol. Gtp Diphosphokinase (EC 2.7.6.5), encoded by gvg:HMPREF0421_21112 or gvh:HMPREF9231_0928 or gvh:HMPREF9231_0300.
- Guanosine 5'-triphosphate,3'-diphosphate + H2O => Guanosine 3',5'-bis(diphosphate) + Phosphate + H+ in the cytosol. Guanosine-5'-Triphosphate,3'-Diphosphate Pyrophosphatase (EC 3.6.1.11, 3.6.1.40), encoded by gvg:HMPREF0421_20721.
- H2O + Guanosine 3',5'-bis(diphosphate) => PPi + GDP in the cytosol. Guanosine-3',5'-bis(diphosphate) 3'-pyrophosphohydrolase (EC 3.1.7.2), encoded by gvh:HMPREF9231_0928.
- H2O + L-Glutamine + PRPP => 5-Phosphoribosylamine + PPi + L-Glutamate + H+ in the cytosol. Glutamine Ribosylpyrophosphate 5-Phosphate Amidotransferase (EC 2.4.2.14), encoded by gvg:HMPREF0421_20875.
- ATP + Glycine + 5-Phosphoribosylamine => ADP + Phosphate + H+ + GAR in the cytosol. Phosphoribosylglycinamide Synthetase (EC 6.3.4.13), encoded by gvg:HMPREF0421_20877.
- H2O + AMP => Phosphate + Adenosine in the cytosol. 5'-Nucleotidase (EC 3.1.3.5), encoded by bih:BIP78_1623.
- H2O + dAMP => Deoxyadenosine + Phosphate in the cytosol. 2'-Deoxyadenosine 5'-monophosphate phosphohydrolase (EC 3.1.3.5), encoded by bih:BIP78_1623.
- ATP + APS => AppppA + Sulfate + H+ in the cytosol. APS:ATP adenylyltransferase (EC 2.7.7.53), encoded by cef:CE0265.
- H2O + AppppA <=> ATP + AMP + H+ in the cytosol. P1,P4-Bis(5'-Adenosyl)-Tetraphosphate Adenylohydrolase (EC 3.6.1.17, 3.6.1.61), encoded by pas:Pars_2202.
- ATP + ADP => Phosphate + H+ + AppppA in the cytosol. ADP:ATP adenylyltransferase (EC 2.7.7.53), encoded by cef:CE0265.
- 5'-Phosphoribosyl-4-carboxy-5-aminoimidazole => H+ + 5-phosphoribosyl-5-carboxyaminoimidazole in the cytosol. 5-carboxyamino-1-(5-phospho-D-ribosyl)imidazole carboxymutase (EC 5.4.99.18), encoded by gvg:HMPREF0421_20883.
- XppppX + H2O => H+ + XMP + XTP in the cytosol. P1,P4-Bis(5'-nucleosyl)-tetraphosphate nucleotidohydrolase (EC 3.6.1.17), encoded by pas:Pars_2202.
- XTP + H2O => XMP + PPi + 2 H+ in the cytosol. XTP pyrophosphohydrolase (EC 3.6.1.-, 3.6.1.19, 3.6.1.66), encoded by cst:CLOST_0588 or gvh:HMPREF9231_1158.
- GppppG + H2O => GTP + H+ + GMP in the cytosol. Bis(5'-Nucleosyl)-Tetraphosphatase (Asymmetrical) (EC 3.6.1.17), encoded by pas:Pars_2202.

Genes: gvg:HMPREF0421_20976, azt:TSH58p_03810, pmob:HG718_01310, abq:ABAZ39_06030, bbt:BBta_6984, gak:X907_0578, bsym:CIT39_26695, cst:CLOST_0588, gvh:HMPREF9231_1158, gvh:HMPREF9231_1032, gvh:HMPREF9231_0670, gvg:HMPREF0421_21146, gvg:HMPREF0421_20721, gvh:HMPREF9231_0696, cben:EG339_12470, cmq:B840_02390, cki:Calkr_2296, gvh:HMPREF9231_0768, gvg:HMPREF0421_20943, gvh:HMPREF9231_0695, gvh:HMPREF9231_1337, ter:Tery_3412, teh:GKE56_07695, arp:NIES39_A07050, aba:Acid345_2395, gvg:HMPREF0421_20854, syf:Synpcc7942_2454, gvg:HMPREF0421_20441, gvh:HMPREF9231_0433, gvg:HMPREF0421_20874, gvg:HMPREF0421_21262, ruk:A4V00_16220, gvh:HMPREF9231_0692, clt:CM240_2724, erm:EYR00_11420, gvh:HMPREF9231_0908, gvg:HMPREF0421_21112, gvh:HMPREF9231_0928, gvh:HMPREF9231_0300, mev:Metev_0772, gvg:HMPREF0421_21333, gvh:HMPREF9231_0189, gvh:HMPREF9231_0718, gvg:HMPREF0421_20760, gvg:HMPREF0421_20875, gvg:HMPREF0421_20882, gvg:HMPREF0421_20877, gvg:HMPREF0421_20910, gvh:HMPREF9231_0973, bih:BIP78_1623, cef:CE0265, gvg:HMPREF0421_20883, pas:Pars_2202, prag:EKN56_03970

Subsystem: Purine metabolism